staphyloferrin A biosynthesis in an organism or community that the file does not name
Subsystem of GCA_042849935.1 (dienerlab/2026_strain_course), a genome-scale metabolic model of an organism or community that the file does not name. It holds 5 reactions and 7 genes.

1. glutamine racemase, EC 5.1.1.10, 5.1.1.1
   L-Glutamine ⇌ D-Glutamine  (cytosol)
   Genes: BAABZL010000001_1_2180 or BAABZL010000001_1_2343 or BAABZL010000001_1_3179 or BAABZL010000001_1_4588 or BAABZL010000001_1_4601 or BAABZL010000001_1_5362 or BAABZL010000001_1_5822
   KEGG R00579; MetaNetX MNXR106589

2. serine racemase, EC 5.1.1.10, 5.1.1.1
   L-Serine ⇌ D-Serine  (cytosol)
   Genes: BAABZL010000001_1_2180 or BAABZL010000001_1_2343 or BAABZL010000001_1_3179 or BAABZL010000001_1_4588 or BAABZL010000001_1_4601 or BAABZL010000001_1_5362 or BAABZL010000001_1_5822
   KEGG R00589; MetaNetX MNXR104348

3. ornithine racemase, EC 5.1.1.10, 5.1.1.1
   Ornithine ⇌ D-Ornithine  (cytosol)
   Genes: BAABZL010000001_1_2180 or BAABZL010000001_1_2343 or BAABZL010000001_1_3179 or BAABZL010000001_1_4588 or BAABZL010000001_1_4601 or BAABZL010000001_1_5362 or BAABZL010000001_1_5822
   KEGG R00672; MetaNetX MNXR106636

4. 2-Amino-3-mercaptopropionic acid racemase, EC 5.1.1.10, 5.1.1.1
   L-Cysteine ⇌ D-Cysteine  (cytosol)
   Genes: BAABZL010000001_1_2180 or BAABZL010000001_1_2343 or BAABZL010000001_1_3179 or BAABZL010000001_1_4588 or BAABZL010000001_1_4601 or BAABZL010000001_1_5362 or BAABZL010000001_1_5822
   KEGG R00903; MetaNetX MNXR106740

5. amino-acid racemase, EC 5.1.1.10, 5.1.1.1
   L-Amino acid ⇌ D-Amino acid  (cytosol)
   Genes: BAABZL010000001_1_2180 or BAABZL010000001_1_2343 or BAABZL010000001_1_3179 or BAABZL010000001_1_4588 or BAABZL010000001_1_4601 or BAABZL010000001_1_5362 or BAABZL010000001_1_5822
   KEGG R01265; MetaNetX MNXR106895

Genes: BAABZL010000001_1_2180, BAABZL010000001_1_2343, BAABZL010000001_1_3179, BAABZL010000001_1_4588, BAABZL010000001_1_4601, BAABZL010000001_1_5362, BAABZL010000001_1_5822